AGORA2 Streptococcus agalactiae STIR CD 14: Tetrahydrobiopterin metabolism
Organism: Streptococcus agalactiae STIR CD 14
4 reactions and 4 genes.

reaction | equation | compartment | EC | gene rule | PMID
GTP Cyclohydrolase I | GTP + Water -> 7,8-dihydroneopterin 3-triphosphate(4-) + Formate + proton | cytosol | 3.5.4.16 | 1154848.3.179_1.peg | -
Tetrahydrobiopterin-4A-Carbinolamine Dehydratase | 4a-hydroxytetrahydrobiopterin -> 6,7-dihydrobiopterin + Water | cytosol | - | WP_017647747.1 | -
6, 7-Dihydropteridine Reductase | 6,7-dihydrobiopterin + proton + Nicotinamide adenine dinucleotide - reduced -> Nicotinamide adenine dinucleotide + 5,6,7,8-tetrahydrobiopterin | cytosol | 1.5.1.34 | SAG0124_RS112040 or SAG0124_RS118770 | -
NADPH:6, 7-Dihydropteridine Oxidoreductase Ec:1.5.1.34 | 6,7-dihydrobiopterin + proton + Nicotinamide adenine dinucleotide phosphate - reduced -> Nicotinamide adenine dinucleotide phosphate + 5,6,7,8-tetrahydrobiopterin | cytosol | - | SAG0124_RS112040 or SAG0124_RS118770 | -